Arginine and proline metabolism in Geobacillus thermodenitrificans NG80-2
Subsystem of KBase model GCF_000015745.1, a genome-scale metabolic model of Geobacillus thermodenitrificans NG80-2. It holds 25 reactions and 23 genes.
The model file names no subsystems; reactions are grouped by the subsystem or pathway that their identifiers have in BiGG, VMH, KEGG or MetaCyc, so a group may be only a fragment of its pathway.

1. N2-Acetyl-L-ornithine:2-oxoglutarate aminotransferase (rxn01637_c0), EC 2.6.1.11
   2-Oxoglutarate + N-Acetylornithine ⇌ L-Glutamate + 2-Acetamido-5-oxopentanoate  (cytosol)
   Genes: GTNG_RS03785
   KEGG R02283

2. ATP:L-glutamate 5-phosphotransferase (rxn00179_c0), EC 2.7.2.11
   ATP + L-Glutamate ⇌ ADP + L-Glutamyl 5-phosphate  (cytosol)
   Genes: GTNG_RS10045
   KEGG R00239

3. L-glutamate-5-semialdehyde:NADP+ 5-oxidoreductase (phosphorylating) (rxn02373_c0), EC 1.2.1.41
   NADPH + H+ + L-Glutamyl 5-phosphate → NADP + Phosphate + L-Glutamate5-semialdehyde  (cytosol)
   Genes: GTNG_RS10050
   KEGG R03313

4. L-glutamate 5-semialdehyde dehydratase (spontaneous) (rxn02374_c0)
   L-Glutamate5-semialdehyde → H2O + H+ + 1-Pyrroline-5-carboxylate  (cytosol)
   KEGG R03314

5. Proline dehydrogenase (rxn09188_c0), EC 1.5.99.8
   FAD + L-Proline ⇌ FADH2 + 1-Pyrroline-5-carboxylate  (cytosol)
   Genes: GTNG_RS15275

6. L-Proline:NADP+ 5-oxidoreductase (rxn00931_c0), EC 1.5.1.2
   NADP + L-Proline ⇌ NADPH + 2 H+ + 1-Pyrroline-5-carboxylate  (cytosol)
   Genes: GTNG_RS11725 or GTNG_RS12670
   KEGG R01251

7. L-Proline:NAD+ 5-oxidoreductase (rxn00929_c0), EC 1.5.1.2
   NAD + L-Proline ⇌ NADH + 2 H+ + 1-Pyrroline-5-carboxylate  (cytosol)
   Genes: GTNG_RS11725
   KEGG R01248

8. L-Ornithine:2-oxo-acid aminotransferase (rxn00467_c0), EC 2.6.1.13
   2-Oxoglutarate + Ornithine ⇌ L-Glutamate + L-Glutamate5-semialdehyde  (cytosol)
   Genes: GTNG_RS01030
   KEGG R00667

9. Acetyl-CoA:L-glutamate N-acetyltransferase (rxn00192_c0), EC 2.3.1.1
   Acetyl-CoA + L-Glutamate → CoA + H+ + N-Acetyl-L-glutamate  (cytosol)
   Genes: GTNG_RS03775
   KEGG R00259

10. N2-Acetyl-L-ornithine:L-glutamate N-acetyltransferase (rxn01636_c0), EC 2.3.1.35
   L-Glutamate + N-Acetylornithine ⇌ Ornithine + N-Acetyl-L-glutamate  (cytosol)
   Genes: GTNG_RS03775
   KEGG R02282

11. L-ornithine ammonia-lyase (cyclizing; L-proline-forming) (rxn00471_c0), EC 4.3.1.12
   Ornithine → NH3 + L-Proline  (cytosol)
   Genes: GTNG_RS04475 and GTNG_RS11775
   KEGG R00671

12. N2-Acetyl-L-ornithine amidohydrolase (rxn00469_c0), EC 3.5.1.14, 3.5.1.16
   H2O + N-Acetylornithine ⇌ Acetate + Ornithine  (cytosol)
   Genes: GTNG_RS01700
   KEGG R00669

13. Carbamoyl-phosphate:L-ornithine carbamoyltransferase (rxn01019_c0), EC 2.1.3.3
   Ornithine + Carbamoylphosphate → Phosphate + H+ + Citrulline  (cytosol)
   Genes: GTNG_RS03800
   KEGG R01398

14. L-ornithine carboxy-lyase (putrescine-forming) (rxn00470_c0), EC 4.1.1.17
   Ornithine + H+ → CO2 + Putrescine  (cytosol)
   KEGG R00670

15. ATP:N-acetyl-L-glutamate 5-phosphotransferase (rxn01917_c0), EC 2.7.2.8
   ATP + N-Acetyl-L-glutamate ⇌ ADP + n-acetylglutamyl-phosphate  (cytosol)
   Genes: GTNG_RS03780
   KEGG R02649

16. N-acetyl-L-glutamate-5-semialdehyde:NADP+ 5-oxidoreductase (phosphrylating) (rxn02465_c0), EC 1.2.1.38
   NADPH + H+ + n-acetylglutamyl-phosphate → NADP + Phosphate + 2-Acetamido-5-oxopentanoate  (cytosol)
   Genes: GTNG_RS03770
   KEGG R03443

17. L-Glutamate 5-semialdehyde:NAD+ oxidoreductase (rxn00183_c0), EC 1.2.1.88, 1.5.1.12
   H2O + NAD + L-Glutamate5-semialdehyde → NADH + L-Glutamate + 2 H+  (cytosol)
   Genes: GTNG_RS01025
   KEGG R00245

18. 4-Guanidinobutanamide amidohydrolase (rxn02275_c0), EC 3.5.1.4
   H2O + 4-Guanidinobutanamide → NH3 + 4-Guanidinobutanoate  (cytosol)
   Genes: GTNG_RS04620
   KEGG R03180

19. L-arginine carboxy-lyase (agmatine-forming) (rxn00405_c0), EC 4.1.1.19
   L-Arginine + H+ → CO2 + Agmatine  (cytosol)
   Genes: GTNG_RS05065
   KEGG R00566

20. Agmatine amidinohydrolase (rxn00858_c0), EC 3.5.3.11
   H2O + Agmatine → Urea + Putrescine  (cytosol)
   Genes: GTNG_RS17145
   KEGG R01157

21. L-Arginine amidinohydrolase (rxn00394_c0), EC 3.5.3.1
   H2O + L-Arginine → Ornithine + Urea  (cytosol)
   Genes: GTNG_RS00915
   KEGG R00551

22. trans-4-Hydroxy-L-proline:(acceptor) oxidoreductase (rxn02359_c0), EC 1.5.-.-
   FAD + trans-4-Hydroxy-L-proline ⇌ FADH2 + 3-Hydroxy-L-1-pyrroline-5-carboxylate  (cytosol)
   Genes: GTNG_RS15275
   KEGG R03295

23. 4-Aminobutyraldehyde:NAD+ oxidoreductase (rxn01459_c0), EC 1.2.1.3
   H2O + NADP + 4-Aminobutanal → NADPH + 2 H+ + GABA  (cytosol)
   Genes: GTNG_RS01715 and GTNG_RS16025
   KEGG R01986

24. 4-aminobutanal:NAD+ 1-oxidoreductase (rxn01851_c0), EC 1.2.1.-, 1.2.1.19, 1.2.1.3
   H2O + NAD + 4-Aminobutanal → NADH + 2 H+ + GABA  (cytosol)
   Genes: GTNG_RS01715 and GTNG_RS16025
   KEGG R02549

25. Urea-1-carboxylate amidohydrolase (rxn00002_c0), EC 3.5.1.54
   H2O + 3 H+ + Allophanate → 2 CO2 + 2 NH3  (cytosol)
   Genes: GTNG_RS07150 and GTNG_RS07145
   KEGG R00005